A KEGG organism pathway
Organism: Listeria monocytogenes SLCC2755 (serotype 1/2b) (Prokaryotes > Bacteria > Bacilli > Listeria)
Projected from a reference pathway through KEGG orthologs, so not all of it need apply to this organism.

[Reaction sequence 1]
1) Oxaloacetate + Acetyl-CoA <=> Citrate. Citrate + CoA <=> Acetyl-CoA + H2O + Oxaloacetate (R00351, EC 2.3.3.1, 2.3.3.5). Catalysed by citrate synthase: citZ (LMOSLCC2755_1575).
2) Citrate <=> Isocitrate. Citrate <=> cis-Aconitate + H2O (R01325, EC 4.2.1.3). Catalysed by aconitate hydratase: acnA (LMOSLCC2755_1651). Then: Isocitrate <=> cis-Aconitate + H2O (R01900, EC 4.2.1.3). Catalysed by aconitate hydratase: acnA. Alternatively: Citrate <=> Isocitrate (R01324, EC 4.2.1.3). Catalysed by aconitate hydratase: acnA.
3) Isocitrate => 2-Oxoglutarate. Isocitrate + NADP+ <=> Oxalosuccinate + NADPH + H+ (R01899, EC 1.1.1.42). Catalysed by isocitrate dehydrogenase: citC (LMOSLCC2755_1574). Then: Oxalosuccinate <=> 2-Oxoglutarate + CO2 (R00268, EC 1.1.1.42). Catalysed by isocitrate dehydrogenase: citC. Alternatively: Isocitrate + NADP+ <=> 2-Oxoglutarate + CO2 + NADPH + H+ (R00267, EC 1.1.1.42). Catalysed by isocitrate dehydrogenase: citC.

[Reaction sequence 2]
1) Pyruvate + Thiamin diphosphate => 2-(alpha-Hydroxyethyl)thiamine diphosphate. Pyruvate + Thiamin diphosphate <=> 2-(alpha-Hydroxyethyl)thiamine diphosphate + CO2 (R00014, EC 1.2.4.1). Catalysed by pyruvate dehydrogenase E1 component subunit alpha: pdhA (LMOSLCC2755_1054); pyruvate dehydrogenase E1 component subunit beta: pdhB (LMOSLCC2755_1055).
2) 2-(alpha-Hydroxyethyl)thiamine diphosphate + Enzyme N6-(lipoyl)lysine <=> [Dihydrolipoyllysine-residue acetyltransferase] S-acetyldihydrolipoyllysine + Thiamin diphosphate (R03270, EC 1.2.4.1). Catalysed by pyruvate dehydrogenase E1 component subunit alpha: pdhA; pyruvate dehydrogenase E1 component subunit beta: pdhB.
3) [Dihydrolipoyllysine-residue acetyltransferase] S-acetyldihydrolipoyllysine <=> Acetyl-CoA + Enzyme N6-(dihydrolipoyl)lysine. Acetyl-CoA + Enzyme N6-(dihydrolipoyl)lysine <=> CoA + [Dihydrolipoyllysine-residue acetyltransferase] S-acetyldihydrolipoyllysine (R02569, EC 2.3.1.12). Catalysed by pyruvate dehydrogenase E2 component (dihydrolipoyllysine-residue acetyltransferase): pdhC (LMOSLCC2755_1056).
  Alternative to steps 1-3: Pyruvate => Acetyl-CoA. Pyruvate + CoA + NAD+ <=> Acetyl-CoA + CO2 + NADH + H+ (R00209, EC 1.2.1.104). Catalysed by pyruvate dehydrogenase E1 component subunit alpha: pdhA; pyruvate dehydrogenase E1 component subunit beta: pdhB; dihydrolipoyl dehydrogenase: LMOSLCC2755_1373, pdhD (LMOSLCC2755_1057); pyruvate dehydrogenase E2 component (dihydrolipoyllysine-residue acetyltransferase): pdhC. Alternatively: 2 Reduced ferredoxin + Acetyl-CoA + CO2 + 2 H+ <=> 2 Oxidized ferredoxin + Pyruvate + CoA (R01196, EC 1.2.7.1). Catalysed by pyruvate-ferredoxin/flavodoxin oxidoreductase: LMOSLCC2755_0827. Alternatively: Pyruvate + CoA + Oxidized flavodoxin <=> Acetyl-CoA + CO2 + Reduced flavodoxin (R10866, EC 1.2.8.1). Catalysed by pyruvate-ferredoxin/flavodoxin oxidoreductase: LMOSLCC2755_0827.
4) Enzyme N6-(dihydrolipoyl)lysine <=> Enzyme N6-(lipoyl)lysine. Enzyme N6-(dihydrolipoyl)lysine + NAD+ <=> Enzyme N6-(lipoyl)lysine + NADH + H+ (R07618, EC 1.8.1.4). Catalysed by dihydrolipoyl dehydrogenase: LMOSLCC2755_1373, pdhD.

[Further reactions]
  Fumarate <=> (S)-Malate. (S)-Malate <=> Fumarate + H2O (R01082, EC 4.2.1.2). Catalysed by fumarate hydratase, class II: fumC (LMOSLCC2755_2293).
  Pyruvate => Oxaloacetate. ATP + Pyruvate + HCO3- <=> ADP + Orthophosphate + Oxaloacetate (R00344, EC 6.4.1.1). Catalysed by pyruvate carboxylase: pycA (LMOSLCC2755_1070).

The pathway described above: Citrate cycle (TCA cycle) - Listeria monocytogenes SLCC2755 (serotype 1/2b)
KEGG pathway lmw00020
Class: Metabolism > Carbohydrate metabolism

[Modules complete in this genome]
  Citrate cycle, first carbon oxidation, oxaloacetate => 2-oxoglutarate (M00010)
  Pyruvate oxidation, pyruvate => acetyl-CoA (M00307)
